A KEGG organism pathway
Organism: Brevundimonas sp. DS20 (Prokaryotes > Bacteria > Alphaproteobacteria > Brevundimonas) (part 4 of 7)
Derived from the reference map by orthology, which does not show that the pathway is active here.

Reaction sequence 53 (genes listed for only part of it)
(7) 2,3,2'3'-Tetrakis(3-hydroxytetradecanoyl)-D-glucosaminyl-1,6-beta-D-glucosamine 1,4'-bisphosphate <=> 3-Deoxy-D-manno-octulosonyl-lipid IV(A). 2,3,2'3'-Tetrakis(3-hydroxytetradecanoyl)-D-glucosaminyl-1,6-beta-D-glucosamine 1,4'-bisphosphate + CMP-3-deoxy-D-manno-octulosonate <=> 3-Deoxy-D-manno-octulosonyl-lipid IV(A) + CMP (R04658, EC 2.4.99.12). Catalysed by 3-deoxy-D-manno-octulosonic-acid transferase: JL11_14350.
(8) 3-Deoxy-D-manno-octulosonyl-lipid IV(A) <=> KDO2-lipid IVA. 3-Deoxy-D-manno-octulosonyl-lipid IV(A) + CMP-3-deoxy-D-manno-octulosonate <=> KDO2-lipid IVA + CMP (R05074, EC 2.4.99.13). Catalysed by 3-deoxy-D-manno-octulosonic-acid transferase: JL11_14350.
(9) KDO2-lipid IVA <=> Lauroyl-KDO2-lipid IV(A). Reaction R05146. No gene is listed for this step.
(10) Lauroyl-KDO2-lipid IV(A) <=> KDO2-lipid A. Reaction R05075. No gene is listed for this step.

Reaction sequence 54 (genes listed for only part of it)
(1) Acetyl-CoA <=> Acetoacetyl-CoA. Reaction R00238 (JL11_00550, JL11_01275, JL11_03180, JL11_01410), as in step 28 of reaction sequence 2.
(2) Acetoacetyl-CoA <=> (R)-3-Hydroxybutanoyl-CoA. (R)-3-Hydroxybutanoyl-CoA + NADP+ <=> Acetoacetyl-CoA + NADPH + H+ (R01977, EC 1.1.1.36). Catalysed by acetoacetyl-CoA reductase: JL11_16260.
(3) (R)-3-Hydroxybutanoyl-CoA <=> Crotonoyl-CoA. (R)-3-Hydroxybutanoyl-CoA <=> Crotonoyl-CoA + H2O (R03027, EC 4.2.1.55). Catalysed by 3-hydroxybutyryl-CoA dehydratase: JL11_06775.
(4) Crotonoyl-CoA <=> (2S)-Ethylmalonyl-CoA. Reaction R09291. No gene is listed for this step.
(5) (2S)-Ethylmalonyl-CoA <=> (2R)-Ethylmalonyl-CoA (R09979, EC 5.1.99.1). Catalysed by methylmalonyl-CoA/ethylmalonyl-CoA epimerase: JL11_07165.
(6) (2R)-Ethylmalonyl-CoA <=> (2S)-Methylsuccinyl-CoA. Reaction R09292. No gene is listed for this step.
(7) (2S)-Methylsuccinyl-CoA <=> 2-Methylfumaryl-CoA. Reaction R09293. No gene is listed for this step.
(8) 2-Methylfumaryl-CoA <=> L-erythro-3-Methylmalyl-CoA. Reaction R05076. No gene is listed for this step.
(9) L-erythro-3-Methylmalyl-CoA <=> Propanoyl-CoA + Glyoxylate. Reaction R00934. No gene is listed for this step.
(10) Glyoxylate <=> L-Malyl-CoA. Reaction R00473. No gene is listed for this step.
(11) L-Malyl-CoA <=> (S)-Malate. Reaction R10612 (JL11_15545), as in step 5 of reaction sequence 14.
(12) From the product of step 9: Propanoyl-CoA <=> (S)-Methylmalonyl-CoA. Reaction R01859 (JL11_07150, JL11_07145), as in step 1 of reaction sequence 38.
(13) (S)-Methylmalonyl-CoA <=> (R)-Methylmalonyl-CoA. Reaction R02765 (JL11_07165), as in step 2 of reaction sequence 38.
(14) (R)-Methylmalonyl-CoA <=> Succinyl-CoA. Reaction R00833 (JL11_07155, JL11_07160), as in step 3 of reaction sequence 38.

Reaction sequence 55 (genes listed for only part of it)
(1) Chorismate <=> 4-Hydroxybenzoate. Reaction R01302. No gene is listed for this step.
(2) 4-Hydroxybenzoate + all-trans-Polyprenyl diphosphate <=> 4-Hydroxy-3-polyprenylbenzoate. all-trans-Polyprenyl diphosphate + 4-Hydroxybenzoate <=> 4-Hydroxy-3-polyprenylbenzoate + Diphosphate (R05000, EC 2.5.1.39). Catalysed by 4-hydroxybenzoate polyprenyltransferase: JL11_16430.
(3) 4-Hydroxy-3-polyprenylbenzoate <=> 2-Polyprenylphenol. 2-Polyprenylphenol + CO2 <=> 4-Hydroxy-3-polyprenylbenzoate (R04985, EC 4.1.1.98). Catalysed by 4-hydroxy-3-polyprenylbenzoate decarboxylase: JL11_14265; flavin prenyltransferase: JL11_09280.
(4) 2-Polyprenylphenol <=> 2-Polyprenyl-6-hydroxyphenol. Reaction R08768. No gene is listed for this step.
(5) 2-Polyprenyl-6-hydroxyphenol <=> 2-Polyprenyl-6-methoxyphenol. 2-Polyprenyl-6-hydroxyphenol + S-Adenosyl-L-methionine <=> 2-Polyprenyl-6-methoxyphenol + S-Adenosyl-L-homocysteine (R08769, EC 2.1.1.222). Catalysed by 2-polyprenyl-6-hydroxyphenyl methylase / 3-demethylubiquinone-9 3-methyltransferase: JL11_02460.
(6) 2-Polyprenyl-6-methoxyphenol <=> 2-Methoxy-6-all-trans-polyprenyl-1,4-benzoquinol. 2-Polyprenyl-6-methoxyphenol + Oxygen <=> 2-Methoxy-6-all-trans-polyprenyl-1,4-benzoquinol + H2O (R12658, EC 1.14.13.-). Catalysed by 2-octaprenyl-6-methoxyphenol hydroxylase: JL11_03475.
(7) 2-Methoxy-6-all-trans-polyprenyl-1,4-benzoquinol <=> 5-Methoxy-2-methyl-3-(all-trans-polyprenyl)benzene-1,4-diol. S-Adenosyl-L-methionine + 2-Methoxy-6-all-trans-polyprenyl-1,4-benzoquinol <=> S-Adenosyl-L-homocysteine + 5-Methoxy-2-methyl-3-(all-trans-polyprenyl)benzene-1,4-diol (R09737, EC 2.1.1.201). Catalysed by demethylmenaquinone methyltransferase / 2-methoxy-6-polyprenyl-1,4-benzoquinol methylase: JL11_03935.
(8) 5-Methoxy-2-methyl-3-(all-trans-polyprenyl)benzene-1,4-diol <=> 3-Demethylubiquinol. 5-Methoxy-2-methyl-3-(all-trans-polyprenyl)benzene-1,4-diol + Reduced acceptor + Oxygen <=> 3-Demethylubiquinol + Acceptor + H2O (R12067, EC 1.14.99.60). Catalysed by 3-demethoxyubiquinol 3-hydroxylase: JL11_01415.
(9) 3-Demethylubiquinol <=> Ubiquinol. S-Adenosyl-L-methionine + 3-Demethylubiquinol <=> S-Adenosyl-L-homocysteine + Ubiquinol (R12657, EC 2.1.1.64). Catalysed by 2-polyprenyl-6-hydroxyphenyl methylase / 3-demethylubiquinone-9 3-methyltransferase: JL11_02460.

Reaction sequence 56
(1) L-Glutamine <=> Carbamoyl phosphate. 2 ATP + L-Glutamine + HCO3- + H2O <=> 2 ADP + Orthophosphate + L-Glutamate + Carbamoyl phosphate (R00575, EC 6.3.5.5). Catalysed by carbamoyl-phosphate synthase large subunit: JL11_16010; carbamoyl-phosphate synthase small subunit: JL11_16555.
(2) Carbamoyl phosphate <=> N-Carbamoyl-L-aspartate. Carbamoyl phosphate + L-Aspartate <=> Orthophosphate + N-Carbamoyl-L-aspartate (R01397, EC 2.1.3.2). Catalysed by aspartate carbamoyltransferase catalytic subunit: pyrB (JL11_13545).
(3) N-Carbamoyl-L-aspartate <=> (S)-Dihydroorotate. (S)-Dihydroorotate + H2O <=> N-Carbamoyl-L-aspartate (R01993, EC 3.5.2.3). Catalysed by dihydroorotase: JL11_13550, JL11_14580.
(4) (S)-Dihydroorotate <=> Orotate. (S)-Dihydroorotate + Quinone <=> Orotate + Hydroquinone (R01868, EC 1.3.5.2). Catalysed by dihydroorotate dehydrogenase: JL11_16290.
(5) Orotate + 5-Phospho-alpha-D-ribose 1-diphosphate <=> Orotidine 5'-phosphate. Orotidine 5'-phosphate + Diphosphate <=> Orotate + 5-Phospho-alpha-D-ribose 1-diphosphate (R01870, EC 2.4.2.10). Catalysed by orotate phosphoribosyltransferase: JL11_11175.
(6) Orotidine 5'-phosphate <=> UMP. Orotidine 5'-phosphate <=> UMP + CO2 (R00965, EC 4.1.1.23). Catalysed by orotidine-5'-phosphate decarboxylase: JL11_03205.

Reaction sequence 57 (genes listed for only part of it)
(1) L-Glutamyl-tRNA(Glu) <=> (S)-4-Amino-5-oxopentanoate. Reaction R04109. No gene is listed for this step.
(2) (S)-4-Amino-5-oxopentanoate <=> 5-Aminolevulinate. Reaction R02272. No gene is listed for this step.
(3) 5-Aminolevulinate <=> Porphobilinogen. Reaction R00036 (JL11_10230), as in step 4 of reaction sequence 50.
(4) Porphobilinogen <=> Hydroxymethylbilane. Reaction R00084 (JL11_16895), as in step 5 of reaction sequence 50.
(5) Hydroxymethylbilane <=> Uroporphyrinogen III. Reaction R03165 (JL11_16900), as in step 6 of reaction sequence 50.
(6) Uroporphyrinogen III <=> Precorrin 2. 2 S-Adenosyl-L-methionine + Uroporphyrinogen III <=> 2 S-Adenosyl-L-homocysteine + Precorrin 2 (R03194, EC 2.1.1.107). Catalysed by uroporphyrin-III C-methyltransferase / precorrin-2 dehydrogenase / sirohydrochlorin ferrochelatase: JL11_15195.
(7) Precorrin 2 <=> Sirohydrochlorin. Precorrin 2 + NAD+ <=> Sirohydrochlorin + NADH + H+ (R03947, EC 1.3.1.76). Catalysed by uroporphyrin-III C-methyltransferase / precorrin-2 dehydrogenase / sirohydrochlorin ferrochelatase: JL11_15195.
(8) Sirohydrochlorin <=> Siroheme. Siroheme + 2 H+ <=> Fe2+ + Sirohydrochlorin (R02864, EC 4.99.1.4). Catalysed by uroporphyrin-III C-methyltransferase / precorrin-2 dehydrogenase / sirohydrochlorin ferrochelatase: JL11_15195.

Reaction sequence 58 (genes listed for only part of it)
(1) Sulfur-carrier protein <=> Adenylyl-[sulfur-carrier protein]. Reaction R07459. No gene is listed for this step.
(2) Adenylyl-[sulfur-carrier protein] <=> Thiocarboxy-[sulfur-carrier protein]. Reaction R07461. No gene is listed for this step.
(3) New starting compound: Glycine <=> Iminoglycine. Glycine + Oxygen <=> Iminoglycine + Hydrogen peroxide (R07463, EC 1.4.3.19). Catalysed by glycine oxidase: JL11_09615.
(4) 1-Deoxy-D-xylulose 5-phosphate + Iminoglycine + Thiocarboxy-[sulfur-carrier protein] <=> 2-[(2R,5Z)-2-Carboxy-4-methylthiazol-5(2H)-ylidene]ethyl phosphate. 1-Deoxy-D-xylulose 5-phosphate + Iminoglycine + Thiocarboxy-[sulfur-carrier protein] <=> 2-[(2R,5Z)-2-Carboxy-4-methylthiazol-5(2H)-ylidene]ethyl phosphate + Sulfur-carrier protein + 2 H2O (R10247, EC 2.8.1.10). Catalysed by thiazole synthase: JL11_08975.
(5) 2-[(2R,5Z)-2-Carboxy-4-methylthiazol-5(2H)-ylidene]ethyl phosphate <=> 2-(2-Carboxy-4-methylthiazol-5-yl)ethyl phosphate. Reaction R09977. No gene is listed for this step.
(6) New starting compound: Aminoimidazole ribotide <=> 4-Amino-2-methyl-5-(phosphooxymethyl)pyrimidine. Aminoimidazole ribotide + S-Adenosyl-L-methionine <=> 4-Amino-2-methyl-5-(phosphooxymethyl)pyrimidine + 5'-Deoxyadenosine + L-Methionine + Formate + CO (R03472, EC 4.1.99.17). Catalysed by phosphomethylpyrimidine synthase: JL11_05020.
(7) 4-Amino-2-methyl-5-(phosphooxymethyl)pyrimidine <=> 4-Amino-5-hydroxymethyl-2-methylpyrimidine diphosphate. ATP + 4-Amino-2-methyl-5-(phosphooxymethyl)pyrimidine <=> ADP + 4-Amino-5-hydroxymethyl-2-methylpyrimidine diphosphate (R04509, EC 2.7.4.7). Catalysed by hydroxymethylpyrimidine/phosphomethylpyrimidine kinase: JL11_00700.
(8) 4-Amino-5-hydroxymethyl-2-methylpyrimidine diphosphate + 2-(2-Carboxy-4-methylthiazol-5-yl)ethyl phosphate <=> Thiamin monophosphate. 4-Amino-5-hydroxymethyl-2-methylpyrimidine diphosphate + 2-(2-Carboxy-4-methylthiazol-5-yl)ethyl phosphate <=> Thiamin monophosphate + Diphosphate + CO2 (R10712, EC 2.5.1.3). Catalysed by thiamine-phosphate pyrophosphorylase: JL11_03430, JL11_09380.
(9) Thiamin monophosphate <=> Thiamin diphosphate. ATP + Thiamin monophosphate <=> ADP + Thiamin diphosphate (R00617, EC 2.7.4.16). Catalysed by thiamine-monophosphate kinase: JL11_12675.

Reaction sequence 59
(1) L-Tyrosine <=> 3-(4-Hydroxyphenyl)pyruvate. L-Tyrosine + 2-Oxoglutarate <=> 3-(4-Hydroxyphenyl)pyruvate + L-Glutamate (R00734, EC 2.6.1.1, 2.6.1.9). Catalysed by aspartate aminotransferase: JL11_11990; histidinol-phosphate aminotransferase: JL11_01725.
(2) 3-(4-Hydroxyphenyl)pyruvate <=> Homogentisate. 3-(4-Hydroxyphenyl)pyruvate + Oxygen <=> Homogentisate + CO2 (R02521, EC 1.13.11.27). Catalysed by 4-hydroxyphenylpyruvate dioxygenase: JL11_01440.
(3) Homogentisate <=> 4-Maleylacetoacetate. Homogentisate + Oxygen <=> 4-Maleylacetoacetate (R02519, EC 1.13.11.5). Catalysed by homogentisate 1,2-dioxygenase: JL11_16715.
(4) 4-Maleylacetoacetate <=> 4-Fumarylacetoacetate (R03181, EC 5.2.1.2). Catalysed by maleylacetoacetate isomerase: JL11_03050.
(5) 4-Fumarylacetoacetate <=> Acetoacetate + Fumarate. Acetoacetate + Fumarate <=> 4-Fumarylacetoacetate + H2O (R01364, EC 3.7.1.2). Catalysed by fumarylacetoacetate (FAA) hydrolase: JL11_01470.

Reaction sequence 60 (genes listed for only part of it)
(1) D-Erythrose 4-phosphate <=> 4-Phospho-D-erythronate. Reaction R01825. No gene is listed for this step.
(2) 4-Phospho-D-erythronate <=> 2-Oxo-3-hydroxy-4-phosphobutanoate. Reaction R04210. No gene is listed for this step.
(3) 2-Oxo-3-hydroxy-4-phosphobutanoate <=> O-Phospho-4-hydroxy-L-threonine. O-Phospho-4-hydroxy-L-threonine + 2-Oxoglutarate <=> 2-Oxo-3-hydroxy-4-phosphobutanoate + L-Glutamate (R05085, EC 2.6.1.52). Catalysed by phosphoserine aminotransferase: JL11_06310.
(4) O-Phospho-4-hydroxy-L-threonine <=> 2-Amino-3-oxo-4-phosphonooxybutyrate. O-Phospho-4-hydroxy-L-threonine + NAD+ <=> 2-Amino-3-oxo-4-phosphonooxybutyrate + NADH + H+ (R05681, EC 1.1.1.262). Catalysed by 4-hydroxythreonine-4-phosphate dehydrogenase: JL11_11725.
(5) 2-Amino-3-oxo-4-phosphonooxybutyrate <=> 3-Amino-2-oxopropyl phosphate. 2-Amino-3-oxo-4-phosphonooxybutyrate <=> 3-Amino-2-oxopropyl phosphate + CO2 (R07406, EC 1.1.1.262). Catalysed by 4-hydroxythreonine-4-phosphate dehydrogenase: JL11_11725.
(6) 3-Amino-2-oxopropyl phosphate <=> Pyridoxine phosphate. 3-Amino-2-oxopropyl phosphate + 1-Deoxy-D-xylulose 5-phosphate <=> Pyridoxine phosphate + Orthophosphate + 2 H2O (R05838, EC 2.6.99.2). Catalysed by pyridoxine 5-phosphate synthase: JL11_11180.
(7) Pyridoxine phosphate <=> Pyridoxal phosphate. Pyridoxine phosphate + Oxygen <=> Hydrogen peroxide + Pyridoxal phosphate (R00278, EC 1.4.3.5). Catalysed by pyridoxamine 5'-phosphate oxidase: JL11_09420.

Reaction sequence 61 (genes listed for only part of it)
(1) Oxaloacetate + Propanoyl-CoA <=> 2-Methylcitrate. Reaction R00931. No gene is listed for this step.
(2) 2-Methylcitrate <=> 2-Methyl-trans-aconitate. Reaction R11263. No gene is listed for this step.
(3) 2-Methyl-trans-aconitate <=> (Z)-But-2-ene-1,2,3-tricarboxylate. Reaction R11264. No gene is listed for this step.
(4) (Z)-But-2-ene-1,2,3-tricarboxylate <=> (2S,3R)-3-Hydroxybutane-1,2,3-tricarboxylate. (2S,3R)-3-Hydroxybutane-1,2,3-tricarboxylate <=> (Z)-But-2-ene-1,2,3-tricarboxylate + H2O (R04425, EC 4.2.1.99). Catalysed by aconitate hydratase A / 2-methylisocitrate dehydratase: JL11_04670.
(5) (2S,3R)-3-Hydroxybutane-1,2,3-tricarboxylate <=> Succinate. (2S,3R)-3-Hydroxybutane-1,2,3-tricarboxylate <=> Pyruvate + Succinate (R00409, EC 4.1.3.30). Catalysed by isocitrate/methylisocitrate lyase: JL11_07295.
(6) Succinate <=> Fumarate. Reaction R02164 (JL11_04275, JL11_04270, JL11_04285, JL11_04280), as in step 8 of reaction sequence 3.
(7) Fumarate <=> (S)-Malate. Reaction R01082 (fumC), as in step 9 of reaction sequence 3.
(8) (S)-Malate <=> Oxaloacetate. Reaction R00342 (JL11_04760), as in step 10 of reaction sequence 3.

Reaction sequence 62 (genes listed for only part of it)
(1) D-Glucuronate <=> D-Fructuronate (R01482, EC 5.3.1.12). Catalysed by glucuronate isomerase: JL11_11955.
(2) D-Fructuronate <=> D-Mannonate. D-Mannonate + NAD+ <=> D-Fructuronate + NADH + H+ (R02454, EC 1.1.1.57). Catalysed by fructuronate reductase: JL11_11950.
(3) D-Mannonate <=> 2-Dehydro-3-deoxy-D-gluconate. Reaction R05606. No gene is listed for this step.
(4) 2-Dehydro-3-deoxy-D-gluconate <=> 2-Dehydro-3-deoxy-6-phospho-D-gluconate. ATP + 2-Dehydro-3-deoxy-D-gluconate <=> ADP + 2-Dehydro-3-deoxy-6-phospho-D-gluconate (R01541, EC 2.7.1.45). Catalysed by 2-dehydro-3-deoxygluconokinase: JL11_11920.
(5) 2-Dehydro-3-deoxy-6-phospho-D-gluconate <=> Pyruvate + D-Glyceraldehyde 3-phosphate. Reaction R05605 (JL11_16795), as in step 4 of reaction sequence 28.

Reaction sequence 63 (genes listed for only part of it)
(1) Sedoheptulose 7-phosphate <=> D-glycero-beta-D-manno-Heptose 7-phosphate. Reaction R05645. No gene is listed for this step.
(2) D-glycero-beta-D-manno-Heptose 7-phosphate <=> D-glycero-beta-D-manno-Heptose 1,7-bisphosphate. ATP + D-glycero-beta-D-manno-Heptose 7-phosphate <=> ADP + D-glycero-beta-D-manno-Heptose 1,7-bisphosphate (R05646, EC 2.7.1.167). Catalysed by D-beta-D-heptose 7-phosphate kinase / D-beta-D-heptose 1-phosphate adenosyltransferase: JL11_04455.
(3) D-glycero-beta-D-manno-Heptose 1,7-bisphosphate <=> D-glycero-beta-D-manno-Heptose 1-phosphate. D-glycero-beta-D-manno-Heptose 1,7-bisphosphate + H2O <=> D-glycero-beta-D-manno-Heptose 1-phosphate + Orthophosphate (R05647, EC 3.1.3.82). Catalysed by D-glycero-D-manno-heptose 1,7-bisphosphate phosphatase: JL11_03715.
(4) D-glycero-beta-D-manno-Heptose 1-phosphate <=> ADP-D-glycero-beta-D-manno-heptose. ATP + D-glycero-beta-D-manno-Heptose 1-phosphate <=> Diphosphate + ADP-D-glycero-beta-D-manno-heptose (R05644, EC 2.7.7.70). Catalysed by D-beta-D-heptose 7-phosphate kinase / D-beta-D-heptose 1-phosphate adenosyltransferase: JL11_04455.
(5) ADP-D-glycero-beta-D-manno-heptose <=> ADP-L-glycero-beta-D-manno-heptose (R05176, EC 5.1.3.20). Catalysed by ADP-L-glycero-D-manno-heptose 6-epimerase: JL11_11495.

Reaction sequence 64 (genes listed for only part of it)
(1) L-Aspartate <=> Iminoaspartate. L-Aspartate + Oxygen <=> Iminoaspartate + Hydrogen peroxide (R00481, EC 1.4.3.16). Catalysed by L-aspartate oxidase: JL11_16105.
(2) Iminoaspartate <=> Quinolinate. Quinolinate + 2 H2O + Orthophosphate <=> Iminoaspartate + Glycerone phosphate (R04292, EC 2.5.1.72). Catalysed by quinolinate synthase: JL11_16115.
(3) Quinolinate <=> Nicotinate D-ribonucleotide. Nicotinate D-ribonucleotide + Diphosphate + CO2 <=> Quinolinate + 5-Phospho-alpha-D-ribose 1-diphosphate (R03348, EC 2.4.2.19). Catalysed by nicotinate-nucleotide pyrophosphorylase (carboxylating): JL11_16100.
(4) Nicotinate D-ribonucleotide <=> Deamino-NAD+. ATP + Nicotinate D-ribonucleotide <=> Diphosphate + Deamino-NAD+ (R03005, EC 2.7.7.18). Catalysed by nicotinate-nucleotide adenylyltransferase: JL11_01035.
(5) Deamino-NAD+ <=> NAD+. Reaction R00189 or R00257. No gene is listed for this step.

Reaction sequence 65 (genes listed for only part of it)
(1) L-Valine <=> 3-Methyl-2-oxobutanoic acid. Reaction R01214 (JL11_15885), as in step 5 of reaction sequence 47.
(2) 3-Methyl-2-oxobutanoic acid <=> 2-Dehydropantoate. 5,10-Methylenetetrahydrofolate + 3-Methyl-2-oxobutanoic acid + H2O <=> Tetrahydrofolate + 2-Dehydropantoate (R01226, EC 2.1.2.11). Catalysed by 3-methyl-2-oxobutanoate hydroxymethyltransferase: JL11_13020.
(3) 2-Dehydropantoate <=> (R)-Pantoate. Reaction R02472. No gene is listed for this step.
(4) New starting compound: L-Aspartate <=> beta-Alanine. L-Aspartate <=> beta-Alanine + CO2 (R00489, EC 4.1.1.11). Catalysed by aspartate 1-decarboxylase: JL11_15510.
(5) (R)-Pantoate + beta-Alanine <=> Pantothenate. ATP + (R)-Pantoate + beta-Alanine <=> AMP + Diphosphate + Pantothenate (R02473, EC 6.3.2.1). Catalysed by pantoate--beta-alanine ligase: JL11_14125.

Reaction sequence 66 (genes listed for only part of it)
(1) AMP <=> IMP. Reaction R00181. No gene is listed for this step.
(2) IMP <=> Inosine. IMP + H2O <=> Inosine + Orthophosphate (R01126, EC 3.1.3.5). Catalysed by 5'/3'-nucleotidase: JL11_12025; 5'-nucleotidase / UDP-sugar diphosphatase: JL11_06695.
(3) From the substrate of step 1: AMP <=> Adenosine. AMP + H2O <=> Adenosine + Orthophosphate (R00183, EC 3.1.3.5). Catalysed by 5'/3'-nucleotidase: JL11_12025; 5'-nucleotidase / UDP-sugar diphosphatase: JL11_06695.
(4) Adenosine <=> Inosine. Adenosine + H2O <=> Inosine + Ammonia (R01560, EC 3.5.4.4). Catalysed by purine-nucleoside/S-methyl-5'-thioadenosine phosphorylase / adenosine deaminase: JL11_15930.
(5) Inosine <=> Hypoxanthine. Inosine + Orthophosphate <=> Hypoxanthine + alpha-D-Ribose 1-phosphate (R01863, EC 2.4.2.1). Catalysed by purine-nucleoside/S-methyl-5'-thioadenosine phosphorylase / adenosine deaminase: JL11_15930.
(6) Hypoxanthine <=> Xanthine. Reaction R01768 or R01769. No gene is listed for this step.
(7) Xanthine <=> Urate. Reaction R02103 or R02107. No gene is listed for this step.

Reaction sequence 67 (genes listed for only part of it)
(1) D-Ribulose 5-phosphate <=> D-Arabinose 5-phosphate. D-Arabinose 5-phosphate <=> D-Ribulose 5-phosphate (R01530, EC 5.3.1.13). Catalysed by arabinose-5-phosphate isomerase: JL11_02870.
(2) D-Arabinose 5-phosphate <=> 3-Deoxy-D-manno-octulosonate 8-phosphate. 3-Deoxy-D-manno-octulosonate 8-phosphate + Orthophosphate <=> Phosphoenolpyruvate + D-Arabinose 5-phosphate + H2O (R03254, EC 2.5.1.55). Catalysed by 2-dehydro-3-deoxyphosphooctonate aldolase (KDO 8-P synthase): JL11_11500.
(3) 3-Deoxy-D-manno-octulosonate 8-phosphate <=> 3-Deoxy-D-manno-octulosonate. Reaction R03350. No gene is listed for this step.
(4) 3-Deoxy-D-manno-octulosonate <=> CMP-3-deoxy-D-manno-octulosonate. CTP + 3-Deoxy-D-manno-octulosonate <=> Diphosphate + CMP-3-deoxy-D-manno-octulosonate (R03351, EC 2.7.7.38). Catalysed by 3-deoxy-manno-octulosonate cytidylyltransferase (CMP-KDO synthetase): JL11_00735.

Reaction sequence 68 (genes listed for only part of it)
(1) Tetrahydrofolate <=> 5,10-Methylenetetrahydrofolate. 5,10-Methylenetetrahydrofolate + Glycine + H2O <=> Tetrahydrofolate + L-Serine (R00945, EC 2.1.2.1). Catalysed by glycine hydroxymethyltransferase: glyA (JL11_12710).
(2) 5,10-Methylenetetrahydrofolate <=> 5,10-Methenyltetrahydrofolate. 5,10-Methylenetetrahydrofolate + NADP+ <=> 5,10-Methenyltetrahydrofolate + NADPH (R01220, EC 1.5.1.5). Catalysed by methylenetetrahydrofolate dehydrogenase (NADP+) / methenyltetrahydrofolate cyclohydrolase: JL11_11620.
(3) 5,10-Methenyltetrahydrofolate <=> 10-Formyltetrahydrofolate. 5,10-Methenyltetrahydrofolate + H2O <=> 10-Formyltetrahydrofolate + H+ (R01655, EC 3.5.4.9). Catalysed by methylenetetrahydrofolate dehydrogenase (NADP+) / methenyltetrahydrofolate cyclohydrolase: JL11_11620.
(4) 10-Formyltetrahydrofolate <=> Tetrahydrofolate. Reaction R00943. No gene is listed for this step.

Reaction sequence 69 (genes listed for only part of it)
(1) Pyruvate <=> (R)-2-Methylmalate. Reaction R07399. No gene is listed for this step.
(2) (R)-2-Methylmalate <=> 2-Methylmaleate. (R)-2-Methylmalate <=> 2-Methylmaleate + H2O (R03896, EC 4.2.1.35). Catalysed by 3-isopropylmalate/(R)-2-methylmalate dehydratase large subunit: JL11_06385; 3-isopropylmalate/(R)-2-methylmalate dehydratase small subunit: JL11_06390.
(3) 2-Methylmaleate <=> D-erythro-3-Methylmalate. 2-Methylmaleate + H2O <=> D-erythro-3-Methylmalate (R03898, EC 4.2.1.35). Catalysed by 3-isopropylmalate/(R)-2-methylmalate dehydratase large subunit: JL11_06385; 3-isopropylmalate/(R)-2-methylmalate dehydratase small subunit: JL11_06390.
(4) D-erythro-3-Methylmalate <=> 2-Oxobutanoate. 2-Oxobutanoate + CO2 + NADH + H+ <=> D-erythro-3-Methylmalate + NAD+ (R00994, EC 1.1.1.85). Catalysed by 3-isopropylmalate dehydrogenase: JL11_06395.

Reaction sequence 70 (genes listed for only part of it)
(1) L-Arginine <=> N2-Succinyl-L-arginine. Succinyl-CoA + L-Arginine <=> CoA + N2-Succinyl-L-arginine (R00832, EC 2.3.1.109). Catalysed by arginine N-succinyltransferase: JL11_07580.
(2) N2-Succinyl-L-arginine <=> N2-Succinyl-L-ornithine. N2-Succinyl-L-arginine + 2 H2O <=> N2-Succinyl-L-ornithine + CO2 + 2 Ammonia (R04189, EC 3.5.3.23). Catalysed by succinylarginine dihydrolase: JL11_07570.
(3) N2-Succinyl-L-ornithine <=> N-Succinyl-L-glutamate 5-semialdehyde. Reaction R04217. No gene is listed for this step.
(4) N-Succinyl-L-glutamate 5-semialdehyde <=> N-Succinyl-L-glutamate. N-Succinyl-L-glutamate 5-semialdehyde + NAD+ + H2O <=> N-Succinyl-L-glutamate + NADH + H+ (R05049, EC 1.2.1.71). Catalysed by succinylglutamic semialdehyde dehydrogenase: astD (JL11_07575).
(5) N-Succinyl-L-glutamate <=> L-Glutamate. Reaction R00411. No gene is listed for this step.

Reaction sequence 71 (genes listed for only part of it)
(1) 5-(2-Hydroxyethyl)-4-methylthiazole <=> 4-Methyl-5-(2-phosphooxyethyl)thiazole. Reaction R04448. No gene is listed for this step.
(2) New starting compound: 4-Amino-5-hydroxymethyl-2-methylpyrimidine <=> 4-Amino-2-methyl-5-(phosphooxymethyl)pyrimidine. ATP + 4-Amino-5-hydroxymethyl-2-methylpyrimidine <=> ADP + 4-Amino-2-methyl-5-(phosphooxymethyl)pyrimidine (R03471, EC 2.7.1.49). Catalysed by hydroxymethylpyrimidine/phosphomethylpyrimidine kinase: JL11_00700.
(3) 4-Amino-2-methyl-5-(phosphooxymethyl)pyrimidine <=> 4-Amino-5-hydroxymethyl-2-methylpyrimidine diphosphate. Reaction R04509 (JL11_00700), as in step 7 of reaction sequence 58.
(4) 4-Amino-5-hydroxymethyl-2-methylpyrimidine diphosphate + 4-Methyl-5-(2-phosphooxyethyl)thiazole <=> Thiamin monophosphate. 4-Amino-5-hydroxymethyl-2-methylpyrimidine diphosphate + 4-Methyl-5-(2-phosphooxyethyl)thiazole <=> Diphosphate + Thiamin monophosphate (R03223, EC 2.5.1.3). Catalysed by thiamine-phosphate pyrophosphorylase: JL11_03430, JL11_09380.

Reaction sequence 72 (genes listed for only part of it)
(1) 3-Phospho-D-glycerate <=> 3-Phosphonooxypyruvate. 3-Phospho-D-glycerate + NAD+ <=> 3-Phosphonooxypyruvate + NADH + H+ (R01513, EC 1.1.1.95). Catalysed by D-3-phosphoglycerate dehydrogenase / 2-oxoglutarate reductase: JL11_09200.
(2) 3-Phosphonooxypyruvate <=> O-Phospho-L-serine. O-Phospho-L-serine + 2-Oxoglutarate <=> 3-Phosphonooxypyruvate + L-Glutamate (R04173, EC 2.6.1.52). Catalysed by phosphoserine aminotransferase: JL11_06310.
(3) O-Phospho-L-serine <=> L-Serine. Reaction R00582. No gene is listed for this step.

Reaction sequence 73 (genes listed for only part of it)
(1) GMP <=> Guanosine. GMP + H2O <=> Guanosine + Orthophosphate (R01227, EC 3.1.3.5). Catalysed by 5'/3'-nucleotidase: JL11_12025; 5'-nucleotidase / UDP-sugar diphosphatase: JL11_06695.
(2) Guanosine <=> Guanine. Guanosine + Orthophosphate <=> Guanine + alpha-D-Ribose 1-phosphate (R02147, EC 2.4.2.1). Catalysed by purine-nucleoside/S-methyl-5'-thioadenosine phosphorylase / adenosine deaminase: JL11_15930.
(3) Guanine <=> Xanthine. Reaction R01676. No gene is listed for this step.
(4) Xanthine <=> Urate. Reaction R02103 or R02107. No gene is listed for this step.

Reaction sequence 74 (genes listed for only part of it)
(1) Lycopene <=> delta-Carotene. Reaction R06963. No gene is listed for this step.
(2) delta-Carotene <=> alpha-Carotene (R06962, EC 5.5.1.19). Catalysed by lycopene beta-cyclase: JL11_05890.
(3) alpha-Carotene <=> Zeinoxanthin. alpha-Carotene + 2 Reduced ferredoxin + H+ + Oxygen <=> Zeinoxanthin + 2 Oxidized ferredoxin + H2O (R07530, EC 1.14.15.24). Catalysed by beta-carotene 3-hydroxylase: JL11_05925.
(4) Zeinoxanthin <=> Lutein. Reaction R07531. No gene is listed for this step.

Reaction sequence 75 (genes listed for only part of it)
(1) S,S-Dimethyl-beta-propiothetin <=> 3-(Methylthio)propanoate. Reaction R10333. No gene is listed for this step.
(2) 3-(Methylthio)propanoate <=> 3-(Methylthio)propanoyl-CoA. ATP + 3-(Methylthio)propanoate + CoA <=> AMP + Diphosphate + 3-(Methylthio)propanoyl-CoA (R10820, EC 6.2.1.44). Catalysed by 3-(methylthio)propionyl---CoA ligase: JL11_13805.
(3) 3-(Methylthio)propanoyl-CoA <=> 3-(Methylthio)acryloyl-CoA. 3-(Methylthio)propanoyl-CoA + Acceptor <=> 3-(Methylthio)acryloyl-CoA + Reduced acceptor (R11130, EC 1.3.99.41). Catalysed by 3-(methylsulfanyl)propanoyl-CoA dehydrogenase: JL11_10525, JL11_16725.
(4) 3-(Methylthio)acryloyl-CoA <=> Methanethiol + Acetaldehyde. Reaction R10936. No gene is listed for this step.

Reaction sequence 76 (genes listed for only part of it)
(1) 1,6-Anhydro-N-acetyl-beta-muramate <=> N-Acetylmuramic acid 6-phosphate. Reaction R12755. No gene is listed for this step.
(2) N-Acetylmuramic acid 6-phosphate <=> N-Acetylmuramate. Reaction R11785. No gene is listed for this step.
(3) N-Acetylmuramate <=> N-Acetylmuramic acid alpha-1-phosphate. N-Acetylmuramate + ATP <=> N-Acetylmuramic acid alpha-1-phosphate + ADP (R11024, EC 2.7.1.221). Catalysed by N-acetylmuramate 1-kinase: JL11_01535.
(4) N-Acetylmuramic acid alpha-1-phosphate <=> UDP-N-acetylmuramate. N-Acetylmuramic acid alpha-1-phosphate + UTP <=> UDP-N-acetylmuramate + Diphosphate (R11025, EC 2.7.7.99). Catalysed by N-acetyl-alpha-D-muramate 1-phosphate uridylyltransferase: JL11_01540.

Further reactions
- (25R)-3alpha,7alpha,12alpha-Trihydroxy-5beta-cholestan-26-oyl-CoA <=> (25S)-3alpha,7alpha,12alpha-Trihydroxy-5beta-cholestan-26-oyl-CoA (R08734, EC 5.1.99.4). Catalysed by alpha-methylacyl-CoA racemase: JL11_07605.
- (25R)-3alpha,7alpha-Dihydroxy-5beta-cholestanoyl-CoA <=> (25S)-3alpha,7alpha-Dihydroxy-5beta-cholestanoyl-CoA (R08739, EC 5.1.99.4). Catalysed by alpha-methylacyl-CoA racemase: JL11_07605.
- Delta7-Avenasterol <=> 5-Dehydroavenasterol. Delta7-Avenasterol + 2 Ferrocytochrome b5 + Oxygen + 2 H+ <=> 5-Dehydroavenasterol + 2 Ferricytochrome b5 + 2 H2O (R07486, EC 1.14.19.20). Catalysed by Delta7-sterol 5-desaturase: JL11_05930.
- Episterol <=> 5-Dehydroepisterol. Episterol + 2 Ferrocytochrome b5 + Oxygen + 2 H+ <=> 5-Dehydroepisterol + 2 Ferricytochrome b5 + 2 H2O (R07491, EC 1.14.19.20). Catalysed by Delta7-sterol 5-desaturase: JL11_05930.
- 3-Oxopropanoate <=> 3-Hydroxypropanoate. 3-Hydroxypropanoate + NADP+ <=> 3-Oxopropanoate + NADPH + H+ (R09289, EC 1.1.1.-). Catalysed by 3-hydroxypropanoate dehydrogenase: JL11_05215.
- 3-Hydroxypropionyl-CoA <=> Propenoyl-CoA. 3-Hydroxypropionyl-CoA <=> Propenoyl-CoA + H2O (R03045, EC 4.2.1.17). Catalysed by 3-hydroxyacyl-CoA dehydrogenase / enoyl-CoA hydratase / 3-hydroxybutyryl-CoA epimerase: JL11_01280.
- Lathosterol <=> 7-Dehydrocholesterol. Lathosterol + 2 Ferrocytochrome b5 + Oxygen + 2 H+ <=> 7-Dehydrocholesterol + 2 Ferricytochrome b5 + 2 H2O (R07215, EC 1.14.19.20). Catalysed by Delta7-sterol 5-desaturase: JL11_05930.
- 2-Hydroxy-2,4-pentadienoate <=> 4-Hydroxy-2-oxopentanoate. 2-Hydroxy-2,4-pentadienoate + H2O <=> 4-Hydroxy-2-oxopentanoate (R02601, EC 4.2.1.80). Catalysed by 2-keto-4-pentenoate hydratase: JL11_11900.
- 3-Oxo-OPC8-CoA <=> OPC6-CoA. OPC6-CoA + Acetyl-CoA <=> CoA + 3-Oxo-OPC8-CoA (R07891, EC 2.3.1.16). Catalysed by acetyl-CoA acyltransferase: JL11_01410.
- 3-Oxo-OPC6-CoA <=> OPC4-CoA. OPC4-CoA + Acetyl-CoA <=> CoA + 3-Oxo-OPC6-CoA (R07895, EC 2.3.1.16). Catalysed by acetyl-CoA acyltransferase: JL11_01410.
- 3-Oxo-OPC4-CoA <=> (+)-7-Isojasmonic acid CoA. (+)-7-Isojasmonic acid CoA + Acetyl-CoA <=> CoA + 3-Oxo-OPC4-CoA (R07899, EC 2.3.1.16). Catalysed by acetyl-CoA acyltransferase: JL11_01410.
- Phosphoenolpyruvate <=> Oxaloacetate. Orthophosphate + Oxaloacetate <=> H2O + Phosphoenolpyruvate + CO2 (R00345, EC 4.1.1.31). Catalysed by phosphoenolpyruvate carboxylase: JL11_01200.
- 2-Oxoglutarate <=> L-Glutamate. L-Glutamate + NADP+ + H2O <=> 2-Oxoglutarate + Ammonia + NADPH + H+ (R00248, EC 1.4.1.13). Catalysed by glutamate synthase (NADPH) large chain: JL11_16600; glutamate synthase (NADPH) small chain: JL11_16595.
- 5'-Methylthioadenosine <=> 5-Methylthio-D-ribose. 5'-Methylthioadenosine + H2O <=> Adenine + 5-Methylthio-D-ribose (R01401, EC 3.2.2.9). Catalysed by adenosylhomocysteine nucleosidase: JL11_08225.
- 5'-Methylthioadenosine <=> S-Methyl-5-thio-D-ribose 1-phosphate. 5'-Methylthioadenosine + Orthophosphate <=> Adenine + S-Methyl-5-thio-D-ribose 1-phosphate (R01402, EC 2.4.2.28). Catalysed by purine-nucleoside/S-methyl-5'-thioadenosine phosphorylase / adenosine deaminase: JL11_15930.
- trans-Anhydromevalonate 5-phosphate <=> Isopentenyl phosphate. trans-Anhydromevalonate 5-phosphate <=> Isopentenyl phosphate + CO2 (R12895, EC 4.1.1.126). Catalysed by flavin prenyltransferase: JL11_09280.
- 5-Oxopentanoate <=> Glutarate. 5-Oxopentanoate + NAD+ + H2O <=> Glutarate + NADH + H+ (R02401, EC 1.2.1.20). Catalysed by succinate-semialdehyde dehydrogenase / glutarate-semialdehyde dehydrogenase: gabD (JL11_01100).

This pathway is Metabolic pathways - Brevundimonas sp. DS20.
KEGG pathway brd01100
